Pathway: Sulfur relay system - Candidatus Saccharibacteria bacterium GW2011_GWC2_44_17
KEGG pathway sbag04122
Organism: Candidatus Saccharibacteria bacterium GW2011_GWC2_44_17 (Prokaryotes > Bacteria > Bacteria incertae sedis > unclassified Saccharibacteria)
Genes are placed on KEGG's reference pathway by orthology. The organism may not use every step.
Only part of this genome's gene assignments is listed here.
Class: Genetic Information Processing > Folding, sorting and degradation

Ubiquitin and ubiquitin-like proteins (Ubls) are signalling messengers that control many cellular functions, such as cell proliferation, apoptosis, and DNA repair. It is suggested that Ub-protein modification evolved from prokaryotic sulfurtransfer systems. Molybdenum cofactor (Moco) and thiamin are sulfur-containing cofactors whose biosynthesis includes a key sulfur transfer step that uses unique sulfur carrier proteins, MoaD and ThiS. Ubiquitin, MoaD, and ThiS are all structurally related proteins whose C-termini are activated through adenylation by homologous E1-like enzymes. s2T biosynthesis may share similar chemistry with Moco and thiamin synthesis. In Saccharomyces cerevisiae, Urm1 and Uba4 function as part of a ubl protein conjugation system, though they have sequence homology to bacterial sulfur-transfer enzymes and the ability to function in sulfur transfer.

## Genes
* mnmA (UW38_C0001G0443): tRNA-uridine 2-sulfurtransferase [K00566; EC 2.8.1.13]
